Cardiolipin Biosynthesis CL(20:4(5Z,8Z,11Z,14Z)/20:3(11Z,14Z,17Z)/22:6(4Z,7Z,10Z,13Z,16Z,19Z)/14:0) (SMP0248939)

Organism: Homo sapiens
Category: Metabolite Pathway / Metabolic

Summary:
Cardiolipin (CL) is an important component of the inner mitochondrial membrane where it constitutes about 20% of the total lipid composition. It is essential for the optimal function of numerous enzymes that are involved in mitochondrial energy metabolism (Wikipedia). Cardiolipin biosynthesis occurs mainly in the mitochondria, but there also exists an alternative synthesis route for CDP-diacylglycerol that takes place in the endoplasmic reticulum. This second route may supplement this pathway. All membrane-localized enzymes are coloured dark green in the image. First, dihydroxyacetone phosphate (or glycerone phosphate) from glycolysis is used by the cytosolic enzyme glycerol-3-phosphate dehydrogenase [NAD(+)] to synthesize sn-glycerol 3-phosphate. Second, the mitochondrial outer membrane enzyme glycerol-3-phosphate acyltransferase esterifies an acyl-group to the sn-1 position of sn-glycerol 3-phosphate to form 1-acyl-sn-glycerol 3-phosphate (lysophosphatidic acid or LPA). Third, the enzyme 1-acyl-sn-glycerol-3-phosphate acyltransferase converts LPA into phosphatidic acid (PA or 1,2-diacyl-sn-glycerol 3-phosphate) by esterifying an acyl-group to the sn-2 position of the glycerol backbone. PA is then transferred to the inner mitochondrial membrane to continue cardiolipin synthesis. Fourth, magnesium-dependent phosphatidate cytidylyltransferase catalyzes the conversion of PA into CDP-diacylglycerol. Fifth, CDP-diacylglycerol--glycerol-3-phosphate 3-phosphatidyltransferase synthesizes phosphatidylglycerophosphate (PGP). Sixth, phosphatidylglycerophosphatase and protein-tyrosine phosphatase dephosphorylates PGP to form phosphatidylglycerol (PG). Last, cardiolipin synthase catalyzes the synthesis of cardiolipin by transferring a phosphatidyl group from a second CDP-diacylglycerol to PG. It requires a divalent metal cation cofactor.

Reactions among these elements:
1. Dihydroxyacetone phosphate + NADH => Glycerol 3-phosphate + NAD; catalyst: Glycerol-3-phosphate dehydrogenase [NAD(+)], cytoplasmic (GPD1)
2. Arachidonyl-CoA + Glycerol 3-phosphate => Coenzyme A + LysoPA(20:4(5Z,8Z,11Z,14Z)/0:0); catalyst: Glycerol-3-phosphate acyltransferase (GPAM)

Proteins:
Glycerol-3-phosphate dehydrogenase [NAD(+)], cytoplasmic (GPD1, P21695); 1-Acyl-sn-glycerol-3-phosphate acyltransferase epsilon (AGPAT5, Q9NUQ2); Phosphatidate cytidylyltransferase 2 (CDS2, O95674); CDP-diacylglycerol--glycerol-3-phosphate 3-phosphatidyltransferase, mitochondrial (PGS1, Q32NB8); Phosphatidylglycerophosphatase and protein-tyrosine phosphatase 1 (PTPMT1, Q8WUK0); Cardiolipin synthase (CRLS1, Q9UJA2); Glycerol-3-phosphate acyltransferase

Genes in the diagram:
GPAM

Metabolites:
Arachidonyl-CoA; Coenzyme A; Cytidine monophosphate; Cytidine triphosphate; Dihydroxyacetone phosphate; Eicosatrienoyl-CoA; Glycerol 3-phosphate; Hydrogen Ion; LysoPA(20:4(5Z,8Z,11Z,14Z)/0:0); NAD; NADH; PG(16:0/16:0); Phosphate; Pyrophosphate; Water

References:
PMID 16678169, PMID 21173190, PMID 22409430, PMID 16460752, PMID 24549054, PMID 7772607, PMID 14702039, PMID 17974005